GCF_964242285.1 (pascalaldo/bigg_models_data): Reactions with no subsystem
Organism: an organism or community that the file does not name
184 reactions and 8 genes.

1. AMP deaminase (AMPD2)
   AMP + H2O -> IMP + Ammonia  (cytosol)
   Genes: CLOINNGCF_964242285_16320

2. Anthranilate synthase (NH3) (ANSN)
   Chorismate + Ammonia -> Anthranilate + H2O + Pyruvate  (cytosol)
   Genes: CLOINNGCF_964242285_05295

3. Pyruvate acetaldehydetransferase (decarboxylating) (ACLSa_1)
   2 H+ + Pyruvate + Thiamine diphosphate -> 2-(alpha-Hydroxyethyl)thiamine diphosphate + CO2  (cytosol)
   Genes: CLOINNGCF_964242285_12000

4. 2-aceto-2-hydroxybutanoate synthase (ACHBS2)
   2-(alpha-Hydroxyethyl)thiamine diphosphate + 2-Oxobutanoate -> (S)-2-Aceto-2-hydroxybutanoate + H+ + Thiamine diphosphate  (cytosol)
   Genes: CLOINNGCF_964242285_12000

5. Biomass reaction (Growth)
   0.000223 10-Formyltetrahydrofolate + 0.513689 L-Alanine + 0.000223 S-Adenosyl-L-methionine + 0.295792 L-Arginine + 0.241055 L-Asparagine + 0.241055 L-Aspartate + 54.1248 ATP + 0.005205 Calcium + 0.005205 Chloride + 0.000576 Coenzyme A + 0.0001 Co2+ + 0.133508 CTP + 0.000709 Copper + 0.09158 L-Cysteine + 0.026166 DATP + 0.027017 DCTP + 0.027017 DGTP + 0.026166 DTTP + 0.000223 Flavin adenine dinucleotide oxidized + 0.006715 Fe2+ + 0.007808 Iron (Fe3+) + 0.26316 L-Glutamine + 0.26316 L-Glutamate + 0.612638 Glycine + 0.215096 GTP + 48.6015 H2O + 0.094738 L-Histidine + 0.290529 L-Isoleucine + 0.195193 Potassium + 0.450531 L-Leucine + 0.343161 L-Lysine + 0.153686 L-Methionine + 0.008675 Magnesium + 0.000223 5,10-Methylenetetrahydrofolate + 0.000691 Manganese + 0.0001 Menaquinol 8 + 0.001831 Nicotinamide adenine dinucleotide + 0.000447 Nicotinamide adenine dinucleotide phosphate + 0.185265 L-Phenylalanine + 0.221055 L-Proline + 0.000223 Pyridoxal 5'-phosphate + 0.000223 Riboflavin C17H20N4O6 + 0.215792 L-Serine + 0.004338 Sulfate + 0.000223 5,6,7,8-Tetrahydrofolate + 0.000223 Thiamine diphosphate + 0.253687 L-Threonine + 0.056843 L-Tryptophan + 0.137896 L-Tyrosine + 0.1 Undecaprenyl-diphospho-N-acetylmuramoyl-(N-acetylglucosamine)-L-ala-D-glu-meso-2,6-diaminopimeloyl-D-ala-D-ala + 0.144104 UTP + 0.423162 L-Valine + 0.000341 Zinc -> 53.95 ADP + 53.95 H+ + 53.9457 Phosphate + 0.773903 Diphosphate  (cytosol)

6. Acetolactate synthase (ACLSb_1)
   2-(alpha-Hydroxyethyl)thiamine diphosphate + Pyruvate -> (S)-2-Acetolactate + H+ + Thiamine diphosphate  (cytosol)
   Genes: CLOINNGCF_964242285_12000

7. CTP synthase (NH3) (CTPS1_2)
   ATP + Ammonia + UTP -> ADP + CTP + H+ + Phosphate  (cytosol)
   Genes: CLOINNGCF_964242285_01550

8. Aldose 1 epimerase (GALM)
   D-Galactose <-> Alpha D galactose  (cytosol)

9. Galactokinase (GALK2)
   Alpha D galactose + ATP -> ADP + Alpha-D-Galactose 1-phosphate + H+  (cytosol)
   Genes: CLOINNGCF_964242285_17110

10. Glutamine synthetase (GLNS_1)
   ATP + L-Glutamate + Ammonia -> ADP + L-Glutamine + Phosphate  (cytosol)
   Genes: CLOINNGCF_964242285_00610

11. Carboxylic acid dissociation (H2CO3D2)
   H+ + Bicarbonate <-> Carbonic acid  (cytosol)
   Genes: none (spontaneous)
   MetaNetX MNXR138494

12. NADH oxidase (NOX), EC 1.6.3.1, 1.6.3.3
   H+ + Nicotinamide adenine dinucleotide - reduced + O2 -> Hydrogen peroxide + Nicotinamide adenine dinucleotide  (cytosol)
   Genes: CLOINNGCF_964242285_10255 and CLOINNGCF_964242285_10260
   Rhea 11264, 11265; KEGG R07171; MetaNetX MNXR102010

13. EX_2ameph_e
   2-Aminoethylphosphonate <->  (extracellular space)

14. 2  Hydroxymethyl phenol exchange (EX_2hxmp_e)
   2 Hydroxymethyl phenol <->  (extracellular space)

15. 2 Phosphoglycolate exchange (EX_2pglyc_e)
   2-Phosphoglycolate <->  (extracellular space)

16. 4-Aminobutanoate exchange (EX_4abut_e)
   4-Aminobutanoate <->  (extracellular space)

17. 4-Amino-5-hydroxymethyl-2-methylpyrimidin e exchange (EX_4ahmmp_e)
   4-Amino-5-hydroxymethyl-2-methylpyrimidine <->  (extracellular space)

18. L-alanine-L-glutamate exchange (EX_LalaLglu_e)
   L-alanine-L-glutamate <->  (extracellular space)

19. R  3 Hydroxy 4Z decenic acid exchange (EX_R3hdec4e_e)
   3 Hydroxy 4Z decenic acid <->  (extracellular space)

20. Acetaldehyde exchange (EX_acald_e)
   Acetaldehyde <->  (extracellular space)

21. N-Acetyl-D-glucosamine exchange (EX_acgam_e)
   N-Acetyl-D-glucosamine <->  (extracellular space)

22. N-Acetyl-D-mannosamine exchange (EX_acmana_e)
   N-Acetyl-D-mannosamine <->  (extracellular space)

23. EX actn R LPAREN e RPAREN (EX_actn__R_e)
   R Acetoin <->  (extracellular space)

24. Adenine exchange (EX_ade_e)
   Adenine <->  (extracellular space)

25. Ala L asp L exchange (EX_ala_L_asp__L_e)
   Ala L asp L <->  (extracellular space)

26. Ala L glu L exchange (EX_ala_L_glu__L_e)
   Ala L glu L <->  (extracellular space)

27. EX_ala_L_thr__L_e
   Ala-L-Thr-L <->  (extracellular space)

28. D-Alanine exchange (EX_ala__D_e)
   D-Alanine <->  (extracellular space)

29. L-Alanine exchange (EX_ala__L_e)
   L-Alanine <->  (extracellular space)

30. Ala-gln exchange (EX_ala_gln_e)
   Ala-Gln <->  (extracellular space)

31. Ala-His exchange (EX_ala_his_e)
   Ala-His <->  (extracellular space)

32. Ala-leu exchange (EX_ala_leu_e)
   Ala-Leu <->  (extracellular space)

33. D-Alanyl-D-alanine exchange (EX_alaala_e)
   D-Alanyl-D-alanine <->  (extracellular space)

34. L-alanylglycine exchange (EX_alagly_e)
   L-alanylglycine <->  (extracellular space)

35. N-Acetyl-D-glucosamine(anhydrous)N-Acetylmuramic acid exchange (EX_anhgm_e)
   N-Acetyl-D-glucosamine(anhydrous)N-Acetylmuramic acid <->  (extracellular space)

36. L-Arabinose exchange (EX_arab__L_e)
   L-Arabinose <->  (extracellular space)

37. Arbutin exchange (EX_arbt_e)
   Arbutin <->  (extracellular space)

38. L-Arginine exchange (EX_arg__L_e)
   L-Arginine <->  (extracellular space)

39. L-Ascorbate exchange (EX_ascb__L_e)
   L-Ascorbate <->  (extracellular space)

40. L-Asparagine exchange (EX_asn__L_e)
   L-Asparagine <->  (extracellular space)

41. D-Aspartate exchange (EX_asp__D_e)
   D-Aspartate <->  (extracellular space)

42. L-Aspartate exchange (EX_asp__L_e)
   L-Aspartate <->  (extracellular space)

43. Beta alanyl L alanine exchange (EX_balaala_e)
   Beta alanylL alanine <->  (extracellular space)

44. Beta alanyl beta alanine exchange (EX_balabala_e)
   Beta alanyl beta alanine <->  (extracellular space)

45. Beta alanyl L glycine exchange (EX_balagly_e)
   Beta alanylL glycine <->  (extracellular space)

46. Beta alanyl L leucine exchange (EX_balaleu_e)
   Beta alanylL leucine <->  (extracellular space)

47. Beta Alaninamide exchange (EX_balamd_e)
   Beta Alaninamide <->  (extracellular space)

48. Biotin exchange (EX_btn_e)
   Biotin <->  (extracellular space)

49. Benzoate exchange (EX_bz_e)
   Benzoate <->  (extracellular space)

50. Calcium exchange (EX_ca2_e), EC 3.6.3.8
   Calcium <->  (extracellular space)

51. Exchange reaction for carnosine (EX_carn_e)
   L-Carnosine <->  (extracellular space)

52. Cellobiose exchange (EX_cellb_e)
   Cellobiose <->  (extracellular space)

53. Cys-Gly exchange (EX_cgly_e)
   Cys Gly <->  (extracellular space)

54. Choline exchange (EX_chol_e)
   Choline <->  (extracellular space)

55. EX chols LPAREN e RPAREN (EX_chols_e)
   Choline sulfate <->  (extracellular space)

56. Chorismate exchange (EX_chor_e)
   Chorismate <->  (extracellular space)

57. Citrate exchange (EX_cit_e)
   Citrate <->  (extracellular space)

58. Chloride exchange (EX_cl_e)
   Chloride <->  (extracellular space)

59. CO2 exchange (EX_co2_e)
   CO2 <->  (extracellular space)

60. EX co LPAREN e RPAREN (EX_co_e)
   Carbon monoxide <->  (extracellular space)

61. Co2+ exchange (EX_cobalt2_e)
   Co2+ <->  (extracellular space)

62. Cu2+ exchange (EX_cu2_e)
   Copper <->  (extracellular space)

63. L-Cysteine exchange (EX_cys__L_e)
   L-Cysteine <->  (extracellular space)

64. EX_d23hb_e
   2,3-dihydroxybenzoate <->  (extracellular space)

65. EX_dachi_e
   Diacetylchitobiose <->  (extracellular space)

66. Deoxycytidine exchange (EX_dcyt_e)
   Deoxycytidine <->  (extracellular space)

67. Deoxy D Ribose exchange (EX_drib_e)
   Deoxyribose <->  (extracellular space)

68. Exchange of Flavin adenine dinucleotide oxidized (EX_fad_e)
   Flavin adenine dinucleotide oxidized <->  (extracellular space)

69. Fe2+ exchange (EX_fe2_e)
   Fe2+ <->  (extracellular space)

70. Fe3+ exchange (EX_fe3_e)
   Iron (Fe3+) <->  (extracellular space)

71. Ferrypyoverdine  P putida KT2440 specific  exchange (EX_fe3pyovd_kt_e)
   Ferrypyoverdine P putida KT2440 specific <->  (extracellular space)

72. FMN exchange (EX_fmn_e)
   FMN C17H19N4O9P <->  (extracellular space)

73. EX fol LPAREN e RPAREN (EX_fol_e)
   Folate <->  (extracellular space)

74. D-Fructose exchange (EX_fru_e)
   D-Fructose <->  (extracellular space)

75. EX_fuc_e
   L-fuculose <->  (extracellular space)

76. Beta D-Galactose exchange (EX_gal_bD_e)
   Beta D-Galactose <->  (extracellular space)

77. D-Galactose exchange (EX_gal_e)
   D-Galactose <->  (extracellular space)

78. D Galactosamine exchange (EX_galam_e)
   D Galactosamine C6H13NO5 <->  (extracellular space)

79. Galactitol exchange (EX_galt_e)
   Galactitol <->  (extracellular space)

80. D-Glucosamine exchange (EX_gam_e)
   D-Glucosamine <->  (extracellular space)

81. Glycolaldehyde exchange (EX_gcald_e)
   Glycolaldehyde <->  (extracellular space)

82. D-Glucose exchange (EX_glc__D_e)
   D-Glucose <->  (extracellular space)

83. EX_glc__aD_e
   Alpha D-glucose <->  (extracellular space)

84. L-Glutamine exchange (EX_gln__L_e)
   L-Glutamine <->  (extracellular space)

85. L-Glutamate exchange (EX_glu__L_e)
   L-Glutamate <->  (extracellular space)

86. Gly asn L exchange (EX_gly_asn__L_e)
   Gly asn L <->  (extracellular space)

87. Gly asp L exchange (EX_gly_asp__L_e)
   Gly asp L <->  (extracellular space)

88. Gly-cys exchange (EX_gly_cys_e)
   Gly-Cys <->  (extracellular space)

89. Glycine exchange (EX_gly_e)
   Glycine <->  (extracellular space)

90. EX_gly_gln_e
   Gly-Gln <->  (extracellular space)

91. Gly glu L exchange (EX_gly_glu__L_e)
   Gly glu L <->  (extracellular space)

92. EX_gly_leu_e
   Gly-Leu <->  (extracellular space)

93. Gly-met exchange (EX_gly_met_e)
   Gly-Met <->  (extracellular space)

94. Gly-Phe exchange (EX_gly_phe_e)
   Gly-Phe <->  (extracellular space)

95. Gly pro L exchange (EX_gly_pro__L_e)
   Gly pro L C7H12N2O3 <->  (extracellular space)

96. Gly-tyr exchange (EX_gly_tyr_e)
   Gly-Tyr <->  (extracellular space)

97. Glycine betaine exchange (EX_glyb_e)
   Glycine betaine <->  (extracellular space)

98. Glycerol 3-phosphate exchange (EX_glyc3p_e)
   Glycerol 3-phosphate <->  (extracellular space)

99. EX_glyglygln_e
   Glycine-glycine-glutamine tripeptide <->  (extracellular space)

100. Reduced glutathione exchange (EX_gthrd_e)
   Reduced glutathione <->  (extracellular space)

101. Guanine exchange (EX_gua_e)
   Guanine <->  (extracellular space)

102. H2 exchange (EX_h2_e)
   Hydrogen <->  (extracellular space)

103. H2O exchange (EX_h2o_e)
   H2O <->  (extracellular space)

104. Hydrogen sulfide exchange (EX_h2s_e)
   Hydrogen sulfide <->  (extracellular space)

105. H+ exchange (EX_h_e)
   H+ <->  (extracellular space)

106. EX_ham_e
   Hydroxylamine <->  (extracellular space)

107. L-Histidine exchange (EX_his__L_e)
   L-Histidine <->  (extracellular space)

108. Hydroquinone exchange (EX_hqn_e)
   Hydroquinone <->  (extracellular space)

109. Hypoxanthine exchange (EX_hxan_e)
   Hypoxanthine <->  (extracellular space)

110. L-Isoleucine exchange (EX_ile__L_e)
   L-Isoleucine <->  (extracellular space)

111. Myo-Inositol exchange (EX_inost_e)
   Myo-Inositol <->  (extracellular space)

112. EX_istfrnA_e
   Iron bound extracellular staphyloferrin A <->  (extracellular space)

113. EX_istfrnB_e
   Iron bound extracellular staphyloferrin B <->  (extracellular space)

114. K+ exchange (EX_k_e)
   Potassium <->  (extracellular space)

115. L-Lactate exchange (EX_lac__L_e)
   L-Lactate <->  (extracellular space)

116. Lactose exchange (EX_lcts_e)
   Lactose <->  (extracellular space)

117. L-Leucine exchange (EX_leu__L_e)
   L-Leucine <->  (extracellular space)

118. L-Lysine exchange (EX_lys__L_e)
   L-Lysine <->  (extracellular space)

119. EX_lysglugly_e
   Lysine-glutamine-glycine tripeptide <->  (extracellular space)

120. Alpha Methyl D glucoside exchange (EX_madg_e)
   Alpha Methyl D glucoside <->  (extracellular space)

121. L-Malate exchange (EX_mal__L_e)
   L-Malate <->  (extracellular space)

122. Maltose exchange (EX_malt_e)
   Maltose <->  (extracellular space)

123. EX malthp LPAREN e RPAREN (EX_malthp_e)
   Maltoheptaose <->  (extracellular space)

124. Maltohexaose exchange (EX_malthx_e)
   Maltohexaose <->  (extracellular space)

125. Maltotriose exchange (EX_malttr_e)
   Maltotriose <->  (extracellular space)

126. D-Mannose exchange (EX_man_e)
   D-Mannose <->  (extracellular space)

127. 2(alpha-D-Mannosyl)-D-glycerate exchange (EX_manglyc_e)
   2(alpha-D-Mannosyl)-D-glycerate <->  (extracellular space)

128. Beta Methylglucoside exchange (EX_mbdg_e)
   Beta Methylglucoside <->  (extracellular space)

129. Methanol exchange (EX_meoh_e)
   Methanol <->  (extracellular space)

130. Met L ala L exchange (EX_met_L_ala__L_e)
   Met L ala L C8H16N2O3S <->  (extracellular space)

131. D-Methionine exchange (EX_met__D_e)
   D-Methionine <->  (extracellular space)

132. L-Methionine exchange (EX_met__L_e)
   L-Methionine <->  (extracellular space)

133. L Methionine S oxide exchange (EX_metox_e)
   L Methionine S oxide <->  (extracellular space)

134. L-methionine-R-sulfoxide exchange (EX_metsox_R__L_e)
   L-methionine-R-sulfoxide <->  (extracellular space)

135. L-Methionine S-oxide exchange (EX_metsox_S__L_e)
   L-Methionine Sulfoxide <->  (extracellular space)

136. Mg exchange (EX_mg2_e)
   Magnesium <->  (extracellular space)

137. Mn2+ exchange (EX_mn2_e)
   Manganese <->  (extracellular space)

138. D-Mannitol exchange (EX_mnl_e)
   D-Mannitol <->  (extracellular space)

139. Methanesulfonate exchange (EX_mso3_e)
   Methanesulfonate <->  (extracellular space)

140. (2R,4S)-2-methyl-2,3,3,4-tetrahydroxytetrahydrofuran exchange (EX_mththf_e)
   (2R,4S)-2-methyl-2,3,3,4-tetrahydroxytetrahydrofuran <->  (extracellular space)

141. Ammonia exchange (EX_nh4_e)
   Ammonium <->  (extracellular space)

142. Nitrate exchange (EX_no3_e)
   Nitrate <->  (extracellular space)

143. O2 exchange (EX_o2_e)
   O2 <->  (extracellular space)

144. L-Phenylalanine exchange (EX_phe__L_e)
   L-Phenylalanine <->  (extracellular space)

145. Protoheme exchange (EX_pheme_e)
   Protoheme <->  (extracellular space)

146. Phosphate exchange (EX_pi_e)
   Phosphate <->  (extracellular space)

147. Propanoyl phosphate exchange (EX_ppap_e)
   Propanoyl phosphate <->  (extracellular space)

148. EX_ppat_e
   Phosphonate <->  (extracellular space)

149. L-Proline exchange (EX_pro__L_e)
   L-Proline <->  (extracellular space)

150. L-Prolinylglycine exchange (EX_progly_e)
   L-Prolinylglycine <->  (extracellular space)

151. EX_prohisglu_e
   Proline-histidine-glutamine tripeptide <->  (extracellular space)

152. Putrescine exchange (EX_ptrc_e)
   Putrescine <->  (extracellular space)

153. Pyoverdine  P putida specific  exchange (EX_pyovd_kt_e)
   Pyoverdine P putida specific <->  (extracellular space)

154. Raffinose exchange (EX_raffin_e)
   Raffinose <->  (extracellular space)

155. D-Ribose exchange (EX_rib__D_e)
   D-Ribose <->  (extracellular space)

156. Riboflavin exchange (EX_ribflv_e)
   Riboflavin C17H20N4O6 <->  (extracellular space)

157. EX s LPAREN e RPAREN (EX_s_e)
   Sulfur <->  (extracellular space)

158. Salicin exchange (EX_salcn_e)
   Salicin <->  (extracellular space)

159. D-Sorbitol exchange (EX_sbt__D_e)
   D-Sorbitol <->  (extracellular space)

160. Selenate exchange (EX_sel_e)
   Selenate <->  (extracellular space)

161. D-Serine exchange (EX_ser__D_e)
   D-Serine <->  (extracellular space)

162. L-Serine exchange (EX_ser__L_e)
   L-Serine <->  (extracellular space)

163. EX_serglugly_e
   Serine-glutamine-glycine tripeptide <->  (extracellular space)

164. Selenite exchange (EX_slnt_e)
   Selenite <->  (extracellular space)

165. Sulfate exchange (EX_so4_e)
   Sulfate <->  (extracellular space)

166. Spermidine exchange (EX_spmd_e)
   Spermidine <->  (extracellular space)

167. EX_stfrnA_e
   Staphyloferrin A <->  (extracellular space)

168. EX_stfrnB_e
   Staphyloferrin B <->  (extracellular space)

169. Sucrose exchange (EX_sucr_e)
   Sucrose <->  (extracellular space)

170. Sulfoacetate exchange (EX_sula_e)
   Sulfoacetate <->  (extracellular space)

171. EX_tgt_e
   Tagatose <->  (extracellular space)

172. Thiamin exchange (EX_thm_e)
   Thiamin <->  (extracellular space)

173. L-Threonine exchange (EX_thr__L_e)
   L-Threonine <->  (extracellular space)

174. Thymine exchange (EX_thym_e)
   Thymine <->  (extracellular space)

175. EX_tmam_e
   Trimethylamine <->  (extracellular space)

176. Trehalose exchange (EX_tre_e)
   Trehalose <->  (extracellular space)

177. L-Tryptophan exchange (EX_trp__L_e)
   L-Tryptophan <->  (extracellular space)

178. L-Tyrosine exchange (EX_tyr__L_e)
   L-Tyrosine <->  (extracellular space)

179. Uracil exchange (EX_ura_e)
   Uracil <->  (extracellular space)

180. Urea exchange (EX_urea_e)
   Urea <->  (extracellular space)

181. L-Valine exchange (EX_val__L_e)
   L-Valine <->  (extracellular space)

182. Xanthine exchange (EX_xan_e)
   Xanthine <->  (extracellular space)

183. D-Xylose exchange (EX_xyl__D_e)
   D-Xylose <->  (extracellular space)

184. Zinc exchange (EX_zn2_e)
   Zinc <->  (extracellular space)